Valine, leucine and isoleucine biosynthesis in Methylobacterium sp. Leaf85
Subsystem of Methylobacterium_sp__Leaf85_SEED_model (roschlec/phdproject), a genome-scale metabolic model of Methylobacterium sp. Leaf85. It holds 10 reactions and 6 genes.
The model file names no subsystems; reactions are grouped by the subsystem or pathway that their identifiers have in BiGG, VMH, KEGG or MetaCyc, so a group may be only a fragment of its pathway.

1. acetyl CoA 3 methyl 2 oxobutanoate C acetyltransferase thioester hydrolysing carboxymethyl forming, EC 2.3.3.13, 4.1.3.12
   H2O + Acetyl-CoA + 3-Methyl-2-oxobutanoate => CoA + H+ + 2-Isopropylmalate  (cytosol_0)
   Genes: fig|1736241.4.peg.1626

2. 2-Isopropylmalate hydro-lyase, EC 4.2.1.33
   2-Isopropylmalate <=> H2O + 2-Isopropylmaleate  (cytosol_0)
   Genes: fig|1736241.4.peg.2687 or fig|1736241.4.peg.2284 or (fig|1736241.4.peg.2284 and fig|1736241.4.peg.2687)

3. 3-Isopropylmalate hydro-lyase, EC 4.2.1.33
   3-Isopropylmalate <=> H2O + 2-Isopropylmaleate  (cytosol_0)
   Genes: fig|1736241.4.peg.2687 or fig|1736241.4.peg.2284 or (fig|1736241.4.peg.2284 and fig|1736241.4.peg.2687)

4. (S)-2-Aceto-2-hydroxybutanoate:NADP+ oxidoreductase (isomerizing), EC 1.1.1.86, 5.4.99.3
   2-Aceto-2-hydroxybutanoate <=> (R)-3-Hydroxy-3-methyl-2-oxopentanoate  (cytosol_0)
   Genes: fig|1736241.4.peg.1438 or fig|1736241.4.peg.1438

5. 2 3 Dihydroxy 3 methylpentanoate NADP oxidoreductase isomerizing, EC 1.1.1.86
   NADP + 2,3-Dihydroxy-3-methylvalerate <=> NADPH + H+ + (R)-3-Hydroxy-3-methyl-2-oxopentanoate  (cytosol_0)
   Genes: fig|1736241.4.peg.1438 or fig|1736241.4.peg.1438

6. 3-Isopropylmalate:NAD+ oxidoreductase, EC 1.1.1.85
   NAD + 3-Isopropylmalate <=> NADH + H+ + 2-isopropyl-3-oxosuccinate  (cytosol_0)
   Genes: fig|1736241.4.peg.3687 or fig|1736241.4.peg.3687

7. 2-Oxo-4-methyl-3-carboxypentanoate decarboxylation
   H+ + 2-isopropyl-3-oxosuccinate => CO2 + 4MOP  (cytosol_0)
   Genes: fig|1736241.4.peg.3687

8. 2 3 Dihydroxy 3 methylpentanoate hydro lyase, EC 4.2.1.9
   2,3-Dihydroxy-3-methylvalerate => H2O + 3MOP  (cytosol_0)
   Genes: fig|1736241.4.peg.2156

9. 2R 3S 3 methylmalate NAD oxidoreductase, EC 1.1.1.85
   NADH + CO2 + 2-Oxobutyrate <=> NAD + D-erythro-3-Methylmalate  (cytosol_0)
   Genes: fig|1736241.4.peg.3687

10. 2 3 Dihydroxy 3 methylbutanoate NADP oxidoreductase isomerizing, EC 1.1.1.86
   NADP + 2,3-Dihydroxy-isovalerate <=> NADPH + H+ + 2-Oxo-3-hydroxyisovalerate  (cytosol_0)
   Genes: fig|1736241.4.peg.1438 or fig|1736241.4.peg.1438